One subsystem of Path2Models BMID000000141009, a genome-scale metabolic model of Thermovirga lienii (strain ATCC BAA-1197 / DSM 17291 / Cas60314): 1 reaction and 1 gene.
The model assigns no subsystems; reactions are grouped by the KEGG pathway of their KEGG reaction, so a group may be only a fragment of its pathway. Arrows are two-way because the pipeline did not curate directions.

reaction | equation | compartment | EC | gene rule | PMID
urea-1-carboxylate amidohydrolase | 3 H(+) + urea-1-carboxylate + H2O <=> 2 CO(2) + 2 NH4(+) | intracellular | 3.5.1.54 | MetaCyc_GH7T_280_MONOMER | -

Subsystem: Atrazine degradation